A KEGG organism pathway
Organism: Defluviicoccus vanus (Prokaryotes > Bacteria > Alphaproteobacteria > Defluviicoccus)
The steps and any description are KEGG's general ones. This genome's genes are matched to them by orthology.

Reaction sequence 1:
Step 1: alpha-D-Glucose => alpha-D-Glucose 6-phosphate. ATP + alpha-D-Glucose <=> ADP + alpha-D-Glucose 6-phosphate (R01786, EC 2.7.1.2). Catalysed by glucokinase: HQ394_07575.
Step 2: alpha-D-Glucose 6-phosphate <=> D-Fructose 6-phosphate (R13199, EC 5.3.1.9). Catalysed by glucose-6-phosphate isomerase: pgi (HQ394_15090).
Step 3: D-Fructose 6-phosphate => D-Fructose 1,6-bisphosphate. ATP + D-Fructose 6-phosphate <=> ADP + D-Fructose 1,6-bisphosphate (R00756, EC 2.7.1.11). Catalysed by 6-phosphofructokinase 2: HQ394_04340; ATP-dependent phosphofructokinase / diphosphate-dependent phosphofructokinase: HQ394_11345, HQ394_17210.
Step 4: D-Fructose 1,6-bisphosphate <=> Glycerone phosphate + D-Glyceraldehyde 3-phosphate (R01068, EC 4.1.2.13). Catalysed by fructose-bisphosphate aldolase, class II: fbaA (HQ394_18915); fructose-bisphosphate aldolase, class I: HQ394_17905.
Step 5: Glycerone phosphate <=> D-Glyceraldehyde 3-phosphate. D-Glyceraldehyde 3-phosphate <=> Glycerone phosphate (R01015, EC 5.3.1.1). Catalysed by triosephosphate isomerase (TIM): HQ394_17670.
Step 6: D-Glyceraldehyde 3-phosphate <=> 3-Phospho-D-glyceroyl phosphate. D-Glyceraldehyde 3-phosphate + Orthophosphate + NAD+ <=> 3-Phospho-D-glyceroyl phosphate + NADH + H+ (R01061, EC 1.2.1.12). Catalysed by glyceraldehyde 3-phosphate dehydrogenase (phosphorylating): gap (HQ394_17915).
Step 7: 3-Phospho-D-glyceroyl phosphate <=> 3-Phospho-D-glycerate. ATP + 3-Phospho-D-glycerate <=> ADP + 3-Phospho-D-glyceroyl phosphate (R01512, EC 2.7.2.3). Catalysed by phosphoglycerate kinase: HQ394_01010.
Step 8: 3-Phospho-D-glycerate <=> 2-Phospho-D-glycerate. 2-Phospho-D-glycerate <=> 3-Phospho-D-glycerate (R01518, EC 5.4.2.11). Catalysed by 2,3-bisphosphoglycerate-dependent phosphoglycerate mutase: gpmA (HQ394_13980).
Step 9: 2-Phospho-D-glycerate <=> Phosphoenolpyruvate. 2-Phospho-D-glycerate <=> Phosphoenolpyruvate + H2O (R00658, EC 4.2.1.11). Catalysed by enolase 1/2/3: eno (HQ394_17650).
Step 10: Phosphoenolpyruvate => Pyruvate. ATP + Pyruvate <=> ADP + Phosphoenolpyruvate (R00200, EC 2.7.1.40). Catalysed by pyruvate kinase: pyk (HQ394_00625), pyk (HQ394_02130), HQ394_12165.

Reaction sequence 2:
Step 1: Glycine + Lipoylprotein <=> [Protein]-S8-aminomethyldihydrolipoyllysine + CO2 (R03425, EC 1.4.4.2). Catalysed by glycine cleavage system P protein (glycine dehydrogenase) subunit 1: gcvPA (HQ394_11590); glycine cleavage system P protein (glycine dehydrogenase) subunit 2: gcvPB (HQ394_11595).
Step 2: [Protein]-S8-aminomethyldihydrolipoyllysine + Tetrahydrofolate <=> Dihydrolipoylprotein + 5,10-Methylenetetrahydrofolate + Ammonia (R04125, EC 2.1.2.10). Catalysed by glycine cleavage system T protein (aminomethyltransferase): gcvT (HQ394_11580).
Step 3: Dihydrolipoylprotein => Lipoylprotein. Dihydrolipoylprotein + NAD+ <=> Lipoylprotein + NADH + H+ (R03815, EC 1.8.1.4). Catalysed by dihydrolipoyl dehydrogenase: lpdA (HQ394_17390).
Step 4: From the substrate of step 2: Glycine + Tetrahydrofolate => Ammonia + 5,10-Methylenetetrahydrofolate. Glycine + Tetrahydrofolate + NAD+ <=> 5,10-Methylenetetrahydrofolate + Ammonia + CO2 + NADH + H+ (R01221, EC 1.4.1.27). Catalysed by glycine cleavage system P protein (glycine dehydrogenase) subunit 1: gcvPA; glycine cleavage system P protein (glycine dehydrogenase) subunit 2: gcvPB; dihydrolipoyl dehydrogenase: lpdA; glycine cleavage system T protein (aminomethyltransferase): gcvT; glycine cleavage system H protein: gcvH (HQ394_11585).

Reaction sequence 3:
Step 1: Oxaloacetate + Acetyl-CoA <=> Citrate. Citrate + CoA <=> Acetyl-CoA + H2O + Oxaloacetate (R00351, EC 2.3.3.1). Catalysed by citrate synthase: gltA (HQ394_18745).
Step 2: Citrate => Isocitrate. Citrate <=> cis-Aconitate + H2O (R01325, EC 4.2.1.3). Catalysed by aconitate hydratase A / 2-methylisocitrate dehydratase: acnA (HQ394_05750). Then: Isocitrate <=> cis-Aconitate + H2O (R01900, EC 4.2.1.3). Catalysed by aconitate hydratase A / 2-methylisocitrate dehydratase: acnA. Alternatively: Citrate <=> Isocitrate (R01324, EC 4.2.1.3). Catalysed by aconitate hydratase A / 2-methylisocitrate dehydratase: acnA.
Step 3: Isocitrate => 2-Oxoglutarate. Isocitrate + NADP+ <=> Oxalosuccinate + NADPH + H+ (R01899, EC 1.1.1.42). Catalysed by isocitrate dehydrogenase: HQ394_16205. Then: Oxalosuccinate <=> 2-Oxoglutarate + CO2 (R00268, EC 1.1.1.42). Catalysed by isocitrate dehydrogenase: HQ394_16205. Alternatively: Isocitrate + NADP+ <=> 2-Oxoglutarate + CO2 + NADPH + H+ (R00267, EC 1.1.1.42). Catalysed by isocitrate dehydrogenase: HQ394_16205.

Reaction sequence 4:
Step 1: Propanoyl-CoA => (S)-Methylmalonyl-CoA. ATP + Propanoyl-CoA + HCO3- <=> ADP + Orthophosphate + (S)-Methylmalonyl-CoA (R01859, EC 6.4.1.3). Catalysed by propionyl-CoA carboxylase alpha subunit: HQ394_01410; propionyl-CoA carboxylase beta subunit: HQ394_01405.
Step 2: (S)-Methylmalonyl-CoA => (R)-Methylmalonyl-CoA. (R)-Methylmalonyl-CoA <=> (S)-Methylmalonyl-CoA (R02765, EC 5.1.99.1). Catalysed by methylmalonyl-CoA/ethylmalonyl-CoA epimerase: mce (HQ394_16745).
Step 3: (R)-Methylmalonyl-CoA <=> Succinyl-CoA (R00833, EC 5.4.99.2). Catalysed by methylmalonyl-CoA mutase: scpA (HQ394_10410), HQ394_10415.

Reaction sequence 5:
Step 1: Pyruvate + Thiamin diphosphate => 2-(alpha-Hydroxyethyl)thiamine diphosphate. Pyruvate + Thiamin diphosphate <=> 2-(alpha-Hydroxyethyl)thiamine diphosphate + CO2 (R00014, EC 1.2.4.1). Catalysed by pyruvate dehydrogenase E1 component subunit alpha: pdhA (HQ394_01380); pyruvate dehydrogenase E1 component: HQ394_07170.
Step 2: 2-(alpha-Hydroxyethyl)thiamine diphosphate + Enzyme N6-(lipoyl)lysine <=> [Dihydrolipoyllysine-residue acetyltransferase] S-acetyldihydrolipoyllysine + Thiamin diphosphate (R03270, EC 1.2.4.1). Catalysed by pyruvate dehydrogenase E1 component subunit alpha: pdhA; pyruvate dehydrogenase E1 component: HQ394_07170.
Step 3: [Dihydrolipoyllysine-residue acetyltransferase] S-acetyldihydrolipoyllysine => Acetyl-CoA + Enzyme N6-(dihydrolipoyl)lysine. Acetyl-CoA + Enzyme N6-(dihydrolipoyl)lysine <=> CoA + [Dihydrolipoyllysine-residue acetyltransferase] S-acetyldihydrolipoyllysine (R02569, EC 2.3.1.12). Catalysed by pyruvate dehydrogenase E2 component (dihydrolipoyllysine-residue acetyltransferase): HQ394_01370.
* Alternative to steps 1-3: Pyruvate => Acetyl-CoA. Pyruvate + CoA + NAD+ <=> Acetyl-CoA + CO2 + NADH + H+ (R00209, EC 1.2.1.104). Catalysed by pyruvate dehydrogenase E1 component subunit alpha: pdhA; pyruvate dehydrogenase E1 component: HQ394_07170; dihydrolipoyl dehydrogenase: lpdA; pyruvate dehydrogenase E2 component (dihydrolipoyllysine-residue acetyltransferase): HQ394_01370. Alternatively: 2 Reduced ferredoxin + Acetyl-CoA + CO2 + 2 H+ <=> 2 Oxidized ferredoxin + Pyruvate + CoA (R01196, EC 1.2.7.1, 1.2.7.11). Catalysed by 2-oxoglutarate/2-oxoacid ferredoxin oxidoreductase subunit alpha: HQ394_05280, HQ394_05355; 2-oxoglutarate/2-oxoacid ferredoxin oxidoreductase subunit beta: HQ394_05275, HQ394_05350; pyruvate-ferredoxin/flavodoxin oxidoreductase: nifJ (HQ394_06330). Alternatively: Pyruvate + CoA + Oxidized flavodoxin <=> Acetyl-CoA + CO2 + Reduced flavodoxin (R10866, EC 1.2.8.1). Catalysed by pyruvate-ferredoxin/flavodoxin oxidoreductase: nifJ.
Step 4: Enzyme N6-(dihydrolipoyl)lysine => Enzyme N6-(lipoyl)lysine. Enzyme N6-(dihydrolipoyl)lysine + NAD+ <=> Enzyme N6-(lipoyl)lysine + NADH + H+ (R07618, EC 1.8.1.4). Catalysed by dihydrolipoyl dehydrogenase: lpdA.

Reaction sequence 6:
Step 1: (S)-Malate <=> Pyruvate + CO2. (S)-Malate + NADP+ <=> Pyruvate + CO2 + NADPH + H+ (R00216, EC 1.1.1.40). Catalysed by malate dehydrogenase (oxaloacetate-decarboxylating)(NADP+): HQ394_02385, HQ394_09390.
Step 2: Pyruvate => Phosphoenolpyruvate. ATP + Pyruvate + Orthophosphate <=> AMP + Phosphoenolpyruvate + Diphosphate (R00206, EC 2.7.9.1). Catalysed by pyruvate, orthophosphate dikinase: HQ394_18310.

Reaction sequence 7 (genes listed for only part of it):
Step 1: Acetyl-CoA <=> Acetoacetyl-CoA. 2 Acetyl-CoA <=> CoA + Acetoacetyl-CoA (R00238, EC 2.3.1.9). Catalysed by acetyl-CoA C-acetyltransferase: HQ394_11800.
Step 2: Acetoacetyl-CoA <=> (R)-3-Hydroxybutanoyl-CoA. (R)-3-Hydroxybutanoyl-CoA + NADP+ <=> Acetoacetyl-CoA + NADPH + H+ (R01977, EC 1.1.1.36). Catalysed by acetoacetyl-CoA reductase: HQ394_06700.
Step 3: (R)-3-Hydroxybutanoyl-CoA <=> Crotonoyl-CoA. (R)-3-Hydroxybutanoyl-CoA <=> Crotonoyl-CoA + H2O (R03027, EC 4.2.1.55). Catalysed by 3-hydroxybutyryl-CoA dehydratase: HQ394_10765.
Step 4: Crotonoyl-CoA => (2S)-Ethylmalonyl-CoA. (2S)-Ethylmalonyl-CoA + NADP+ <=> Crotonoyl-CoA + CO2 + NADPH + H+ (R09291, EC 1.3.1.85). Catalysed by crotonyl-CoA carboxylase/reductase: ccrA (HQ394_15000).
Step 5: (2S)-Ethylmalonyl-CoA <=> (2R)-Ethylmalonyl-CoA (R09979, EC 5.1.99.1). Catalysed by methylmalonyl-CoA/ethylmalonyl-CoA epimerase: mce.
Step 6: (2R)-Ethylmalonyl-CoA <=> (2S)-Methylsuccinyl-CoA (R09292, EC 5.4.99.63). Catalysed by ethylmalonyl-CoA mutase: HQ394_14995.
Step 7: (2S)-Methylsuccinyl-CoA => 2-Methylfumaryl-CoA. (2S)-Methylsuccinyl-CoA + Electron-transferring flavoprotein <=> 2-Methylfumaryl-CoA + Reduced electron-transferring flavoprotein (R09293, EC 1.3.8.12). Catalysed by (2S)-methylsuccinyl-CoA dehydrogenase: HQ394_15005.
Step 8: 2-Methylfumaryl-CoA <=> L-erythro-3-Methylmalyl-CoA. L-erythro-3-Methylmalyl-CoA <=> 2-Methylfumaryl-CoA + H2O (R05076, EC 4.2.1.148). Catalysed by 2-methylfumaryl-CoA hydratase: HQ394_01630.
Step 9: L-erythro-3-Methylmalyl-CoA <=> Propanoyl-CoA + Glyoxylate. Propanoyl-CoA + Glyoxylate <=> L-erythro-3-Methylmalyl-CoA (R00934, EC 4.1.3.24). Catalysed by malyl-CoA/(S)-citramalyl-CoA lyase: HQ394_01635.
Step 10: Glyoxylate <=> L-Malyl-CoA. L-Malyl-CoA <=> Acetyl-CoA + Glyoxylate (R00473, EC 4.1.3.24). Catalysed by malyl-CoA/(S)-citramalyl-CoA lyase: HQ394_01635.
Step 11: L-Malyl-CoA => (S)-Malate. Reaction R10612. No gene is listed for this step.
Step 12: From the product of step 9: Propanoyl-CoA => (S)-Methylmalonyl-CoA. Reaction R01859 (HQ394_01410, HQ394_01405), as in step 1 of reaction sequence 4.
Step 13: (S)-Methylmalonyl-CoA => (R)-Methylmalonyl-CoA. Reaction R02765 (mce), as in step 2 of reaction sequence 4.
Step 14: (R)-Methylmalonyl-CoA => Succinyl-CoA. Reaction R00833 (scpA, HQ394_10415), as in step 3 of reaction sequence 4.

Reaction sequence 8 (genes listed for only part of it):
Step 1: CO2 + D-Ribulose 1,5-bisphosphate => 3-Phospho-D-glycerate. Reaction R00024. No gene is listed for this step.
Step 2: 3-Phospho-D-glycerate <=> 3-Phospho-D-glyceroyl phosphate. Reaction R01512 (HQ394_01010), as in step 7 of reaction sequence 1.
Step 3: 3-Phospho-D-glyceroyl phosphate <=> D-Glyceraldehyde 3-phosphate. Reaction R01061 (gap), as in step 6 of reaction sequence 1.
Step 4: D-Glyceraldehyde 3-phosphate <=> Glycerone phosphate. Reaction R01015 (HQ394_17670), as in step 5 of reaction sequence 1.
Step 5: D-Glyceraldehyde 3-phosphate + Glycerone phosphate <=> D-Fructose 1,6-bisphosphate. Reaction R01068 (fbaA, HQ394_17905), as in step 4 of reaction sequence 1.
Step 6: D-Fructose 1,6-bisphosphate => D-Fructose 6-phosphate. D-Fructose 1,6-bisphosphate + H2O <=> D-Fructose 6-phosphate + Orthophosphate (R00762, EC 3.1.3.11). Catalysed by fructose-1,6-bisphosphatase I: HQ394_04230.
Step 7: D-Fructose 6-phosphate + D-Glyceraldehyde 3-phosphate <=> D-Erythrose 4-phosphate + D-Xylulose 5-phosphate (R01067, EC 2.2.1.1). Catalysed by transketolase: tkt (HQ394_18880).
Step 8: D-Erythrose 4-phosphate + Glycerone phosphate => Sedoheptulose 1,7-bisphosphate. Sedoheptulose 1,7-bisphosphate <=> Glycerone phosphate + D-Erythrose 4-phosphate (R01829, EC 4.1.2.13). Catalysed by fructose-bisphosphate aldolase, class II: fbaA; fructose-bisphosphate aldolase, class I: HQ394_17905.
Step 9: From the product of step 7: D-Erythrose 4-phosphate + D-Fructose 6-phosphate <=> Sedoheptulose 7-phosphate + D-Glyceraldehyde 3-phosphate. Reaction R08575. No gene is listed for this step.
Step 10: From the product of step 8: Sedoheptulose 1,7-bisphosphate => Sedoheptulose 7-phosphate. Reaction R01845. No gene is listed for this step.
Step 11: Sedoheptulose 7-phosphate + D-Glyceraldehyde 3-phosphate <=> D-Ribose 5-phosphate + D-Xylulose 5-phosphate (R01641, EC 2.2.1.1). Catalysed by transketolase: tkt.
Step 12: D-Ribose 5-phosphate <=> D-Ribulose 5-phosphate (R01056, EC 5.3.1.6). Catalysed by ribose 5-phosphate isomerase B: rpiB (HQ394_00310).
Step 13: From the product of step 11: D-Xylulose 5-phosphate <=> D-Ribulose 5-phosphate. D-Ribulose 5-phosphate <=> D-Xylulose 5-phosphate (R01529, EC 5.1.3.1). Catalysed by ribulose-phosphate 3-epimerase: HQ394_18885.
Step 14: D-Ribulose 5-phosphate => D-Ribulose 1,5-bisphosphate. ATP + D-Ribulose 5-phosphate <=> ADP + D-Ribulose 1,5-bisphosphate (R01523, EC 2.7.1.19). Catalysed by phosphoribulokinase: HQ394_18875.

Reaction sequence 9 (genes listed for only part of it):
Step 1: Acetyl-CoA <=> Pyruvate. Reaction R01196 (HQ394_05280, HQ394_05355, HQ394_05275, HQ394_05350, nifJ), as in the alternative to steps 1-3 of reaction sequence 5. Alternatively: Reaction R10866 (nifJ), as in the alternative to steps 1-3 of reaction sequence 5.
Step 2: Pyruvate => Phosphoenolpyruvate. Reaction R00206 (HQ394_18310), as in step 2 of reaction sequence 6.
Step 3: Phosphoenolpyruvate => Oxaloacetate. Reaction R00345. No gene is listed for this step.
Step 4: Oxaloacetate <=> (S)-Malate. Reaction R00342. No gene is listed for this step.
Step 5: (S)-Malate <=> Fumarate. (S)-Malate <=> Fumarate + H2O (R01082, EC 4.2.1.2). Catalysed by fumarate hydratase, class I: HQ394_00845; fumarate hydratase, class II: fumC (HQ394_06595).
Step 6: Fumarate <=> Succinate. Quinone + Succinate <=> Hydroquinone + Fumarate (R02164, EC 1.3.5.1). Catalysed by succinate dehydrogenase flavoprotein subunit: HQ394_11475; succinate dehydrogenase iron-sulfur subunit: HQ394_11480; succinate dehydrogenase cytochrome b subunit: sdhC (HQ394_11465); succinate dehydrogenase membrane anchor subunit: sdhD (HQ394_11470); succinate dehydrogenase iron-sulfur subunit: HQ394_10685.
Step 7: Succinate <=> Succinyl-CoA. ATP + Succinate + CoA <=> ADP + Orthophosphate + Succinyl-CoA (R00405, EC 6.2.1.5). Catalysed by succinyl-CoA synthetase alpha subunit: sucD (HQ394_17405); succinyl-CoA synthetase beta subunit: sucC (HQ394_17410).
Step 8: Succinyl-CoA <=> 2-Oxoglutarate. 2 Reduced ferredoxin + Succinyl-CoA + CO2 + 2 H+ <=> 2 Oxidized ferredoxin + 2-Oxoglutarate + CoA (R01197, EC 1.2.7.11, 1.2.7.3). Catalysed by 2-oxoglutarate/2-oxoacid ferredoxin oxidoreductase subunit alpha: HQ394_05280, HQ394_05355; 2-oxoglutarate/2-oxoacid ferredoxin oxidoreductase subunit beta: HQ394_05275, HQ394_05350.
Step 9: 2-Oxoglutarate <=> Isocitrate. Reaction R00267 (HQ394_16205), as in step 3 of reaction sequence 3.
Step 10: Isocitrate => cis-Aconitate. Reaction R01900 (acnA), as in step 2 of reaction sequence 3.
Step 11: cis-Aconitate => Citrate. Reaction R01325 (acnA), as in step 2 of reaction sequence 3.
Step 12: Citrate => (3S)-Citryl-CoA. Reaction R01322. No gene is listed for this step.
Step 13: (3S)-Citryl-CoA => Oxaloacetate + Acetyl-CoA. Reaction R00354. No gene is listed for this step.

Reaction sequence 10 (genes listed for only part of it):
Step 1: Glycine => L-Serine. 5,10-Methylenetetrahydrofolate + Glycine + H2O <=> Tetrahydrofolate + L-Serine (R00945, EC 2.1.2.1). Catalysed by glycine hydroxymethyltransferase: HQ394_00315.
Step 2: L-Serine => Hydroxypyruvate. Reaction R00588. No gene is listed for this step.
Step 3: Hydroxypyruvate => D-Glycerate. D-Glycerate + NAD+ <=> Hydroxypyruvate + NADH + H+ (R01388, EC 1.1.1.29). Catalysed by glycerate dehydrogenase: HQ394_17600.
Step 4: D-Glycerate => 2-Phospho-D-glycerate. D-Glycerate + ATP <=> 2-Phospho-D-glycerate + ADP (R08572, EC 2.7.1.165). Catalysed by glycerate 2-kinase: HQ394_09490.
Step 5: 2-Phospho-D-glycerate <=> Phosphoenolpyruvate. Reaction R00658 (eno), as in step 9 of reaction sequence 1.
Step 6: Phosphoenolpyruvate => Oxaloacetate. Reaction R00345. No gene is listed for this step.
Step 7: Oxaloacetate <=> (S)-Malate. Reaction R00342. No gene is listed for this step.
Step 8: (S)-Malate => L-Malyl-CoA. Reaction R01256. No gene is listed for this step.
Step 9: L-Malyl-CoA <=> Glyoxylate. Reaction R00473 (HQ394_01635), as in step 10 of reaction sequence 7.
Step 10: Glyoxylate => Glycine. Reaction R00588. No gene is listed for this step.

Reaction sequence 11 (genes listed for only part of it):
Step 1: 3-Phospho-D-glycerate => 3-Phosphonooxypyruvate. 3-Phospho-D-glycerate + NAD+ <=> 3-Phosphonooxypyruvate + NADH + H+ (R01513, EC 1.1.1.95). Catalysed by D-3-phosphoglycerate dehydrogenase / 2-oxoglutarate reductase: serA (HQ394_06425), HQ394_12385.
Step 2: 3-Phosphonooxypyruvate => O-Phospho-L-serine. O-Phospho-L-serine + 2-Oxoglutarate <=> 3-Phosphonooxypyruvate + L-Glutamate (R04173, EC 2.6.1.52). Catalysed by phosphoserine aminotransferase: HQ394_12380.
Step 3: O-Phospho-L-serine => L-Serine. Reaction R00582. No gene is listed for this step.

Further reactions:
* Acetyl-CoA => Malonyl-CoA. ATP + Acetyl-CoA + HCO3- <=> ADP + Orthophosphate + Malonyl-CoA (R00742, EC 6.4.1.2). Catalysed by acetyl-CoA carboxylase carboxyl transferase subunit alpha: HQ394_15235; acetyl-CoA carboxylase carboxyl transferase subunit beta: HQ394_04770; acetyl-CoA carboxylase biotin carboxyl carrier protein: HQ394_01435.
* (3S)-Citramalyl-CoA <=> Acetyl-CoA + Pyruvate (R00237, EC 4.1.3.25). Catalysed by malyl-CoA/(S)-citramalyl-CoA lyase: HQ394_01635.
* 4-Hydroxybutyryl-CoA <=> Crotonoyl-CoA. 4-Hydroxybutyryl-CoA <=> Crotonoyl-CoA + H2O (R10782, EC 4.2.1.120). Catalysed by 4-hydroxybutyryl-CoA dehydratase / vinylacetyl-CoA-Delta-isomerase: HQ394_03595.
* Hydrogen peroxide => Oxygen. 2 Hydrogen peroxide <=> Oxygen + 2 H2O (R00009, EC 1.11.1.6). Catalysed by catalase: HQ394_00930, HQ394_17760.
* Acetate <=> Acetyl phosphate. ATP + Acetate <=> ADP + Acetyl phosphate (R00315, EC 2.7.2.1). Catalysed by acetate kinase: HQ394_12255.
* Acetate => Acetyl-CoA. ATP + Acetate + CoA <=> AMP + Diphosphate + Acetyl-CoA (R00235, EC 6.2.1.1). Catalysed by acetyl-CoA synthetase: acs (HQ394_02460), HQ394_05430, HQ394_12050, acsA (HQ394_14405).
* 10-Formyltetrahydrofolate => 5,10-Methenyltetrahydrofolate. 5,10-Methenyltetrahydrofolate + H2O <=> 10-Formyltetrahydrofolate + H+ (R01655, EC 3.5.4.9). Catalysed by methylenetetrahydrofolate dehydrogenase (NADP+) / methenyltetrahydrofolate cyclohydrolase: folD (HQ394_06745).
* 5,10-Methenyltetrahydrofolate => 5,10-Methylenetetrahydrofolate. 5,10-Methylenetetrahydrofolate + NADP+ <=> 5,10-Methenyltetrahydrofolate + NADPH (R01220, EC 1.5.1.5). Catalysed by methylenetetrahydrofolate dehydrogenase (NADP+) / methenyltetrahydrofolate cyclohydrolase: folD.
* Propanoyl-CoA => Propenoyl-CoA. Electron-transferring flavoprotein + Propanoyl-CoA <=> Reduced electron-transferring flavoprotein + Propenoyl-CoA (R04432, EC 1.3.8.1). Catalysed by butyryl-CoA dehydrogenase: HQ394_05435.
* L-Serine => O-Acetyl-L-serine. L-Serine + Acetyl-CoA <=> O-Acetyl-L-serine + CoA (R00586, EC 2.3.1.30). Catalysed by serine O-acetyltransferase: cysE (HQ394_09180), cysE (HQ394_15620).
* D-Ribose 5-phosphate <=> 5-Phospho-alpha-D-ribose 1-diphosphate. ATP + D-Ribose 5-phosphate <=> AMP + 5-Phospho-alpha-D-ribose 1-diphosphate (R01049, EC 2.7.6.1). Catalysed by ribose-phosphate pyrophosphokinase: HQ394_05855.
* (Z)-But-2-ene-1,2,3-tricarboxylate <=> (2S,3R)-3-Hydroxybutane-1,2,3-tricarboxylate. (2S,3R)-3-Hydroxybutane-1,2,3-tricarboxylate <=> (Z)-But-2-ene-1,2,3-tricarboxylate + H2O (R04425, EC 4.2.1.99). Catalysed by aconitate hydratase A / 2-methylisocitrate dehydratase: acnA.
* (S)-Malate <=> Acetyl-CoA + Glyoxylate. (S)-Malate + CoA <=> Acetyl-CoA + H2O + Glyoxylate (R00472, EC 2.3.3.9). Catalysed by malate synthase: aceB (HQ394_15730).
* Butanoyl-CoA => Crotonoyl-CoA. Butanoyl-CoA + FAD <=> FADH2 + Crotonoyl-CoA (R01175, EC 1.3.8.1). Catalysed by butyryl-CoA dehydrogenase: HQ394_05435.
* (S)-3-Hydroxybutanoyl-CoA <=> Acetoacetyl-CoA. (S)-3-Hydroxybutanoyl-CoA + NADP+ <=> Acetoacetyl-CoA + NADPH + H+ (R01976, EC 1.1.1.157). Catalysed by 3-hydroxybutyryl-CoA dehydrogenase: HQ394_03355, HQ394_11855, HQ394_12200.
* 2-Oxoglutarate => Succinyl-CoA. 2-Oxoglutarate + CoA + NAD+ <=> Succinyl-CoA + CO2 + NADH + H+ (R08549, EC 1.2.1.105). Catalysed by 2-oxoglutarate dehydrogenase E1 component: HQ394_17400; dihydrolipoyl dehydrogenase: lpdA; 2-oxoglutarate dehydrogenase E2 component (dihydrolipoamide succinyltransferase): odhB (HQ394_17395).
* alpha-D-Glucose 6-phosphate <=> beta-D-Fructose 6-phosphate (R02740, EC 5.3.1.9). Catalysed by glucose-6-phosphate isomerase: pgi.
* Formaldehyde => Formate. S-Formylglutathione + H2O <=> Formate + Glutathione (R00527, EC 3.1.2.12). Catalysed by S-formylglutathione hydrolase: fghA (HQ394_15340).
* Formaldehyde => Formate. 2 Formaldehyde + H2O <=> Formate + Methanol (R00614, EC 1.2.98.1). Catalysed by formaldehyde dismutase / methanol dehydrogenase: mdo (HQ394_08800).
* Formaldehyde => Formate. S-(Hydroxymethyl)glutathione + NAD+ <=> S-Formylglutathione + NADH + H+ (R06983, EC 1.1.1.284). Catalysed by S-(hydroxymethyl)glutathione dehydrogenase / alcohol dehydrogenase: HQ394_15335.
* Links beta-D-Glucose and D-Glucono-1,5-lactone. beta-D-Glucose + NAD+ <=> D-Glucono-1,5-lactone + NADH + H+ (R01520, EC 1.1.1.47). Catalysed by glucose 1-dehydrogenase: HQ394_00785, HQ394_10145.
* D-Glucono-1,5-lactone => D-Gluconic acid. D-Glucono-1,5-lactone + H2O <=> D-Gluconic acid (R01519, EC 3.1.1.17). Catalysed by gluconolactonase: HQ394_05790, HQ394_09355.
* Links beta-D-Glucose and D-Glucono-1,5-lactone. beta-D-Glucose + NADP+ <=> D-Glucono-1,5-lactone + NADPH + H+ (R01521, EC 1.1.1.47). Catalysed by glucose 1-dehydrogenase: HQ394_00785, HQ394_10145.

Name of this pathway: Carbon metabolism - Defluviicoccus vanus
KEGG pathway dvn01200
Class: Pathway map

Modules complete in this genome:
* Cysteine biosynthesis, serine => cysteine (M00021)
* Citrate cycle, first carbon oxidation, oxaloacetate => 2-oxoglutarate (M00010)
* Glycolysis, core module involving three-carbon compounds (M00002)
* PRPP biosynthesis, ribose-5P => PRPP (M00005)
* Glycolysis (Embden-Meyerhof pathway), glucose => pyruvate (M00001)
* Propanoyl-CoA metabolism, propanoyl-CoA => succinyl-CoA (M00741)
* Glycine cleavage system (M00621)
* Pyruvate oxidation, pyruvate => acetyl-CoA (M00307)
* CAM (Crassulacean acid metabolism), light (M00169)
